AGORA2 Salmonella enterica subsp enterica serovar Agona str 55 U 08: Tetrahydrobiopterin metabolism
Organism: Salmonella enterica subsp enterica serovar Agona str 55 U 08
3 reactions and 2 genes.

- 6,7-dihydrobiopterin + H+ + NADH → NAD+ + 5,6,7,8-tetrahydrobiopterin in the cytosol. 6, 7-Dihydropteridine Reductase (EC 1.5.1.34), encoded by SA55_RS09295. MetaNetX MNXR97436.
- GTP + H2O → 7,8-dihydroneopterin 3-triphosphate(4-) + Formate + H+ in the cytosol. GTP Cyclohydrolase I (EC 3.5.4.16), encoded by 1265663.3.3696_1.peg. Rhea 17476; KEGG R00424; MetaNetX MNXR100453.
- 6,7-dihydrobiopterin + H+ + NADPH → NADP+ + 5,6,7,8-tetrahydrobiopterin in the cytosol. NADPH:6, 7-Dihydropteridine Oxidoreductase Ec:1.5.1.34, encoded by SA55_RS09295. MetaNetX MNXR105334.

Genes: SA55_RS09295, 1265663.3.3696_1.peg